Heavy Metal Tolerance in an organism or community that the file does not name
Subsystem of SRR9221926.asm1 (Gibbons-Lab/2021_microbiome_course_data), a genome-scale metabolic model of an organism or community that the file does not name. It holds 4 reactions and 1 gene.
The model file names no subsystems; reactions are grouped by the subsystem or pathway that their identifiers have in BiGG, VMH, KEGG or MetaCyc, so a group may be only a fragment of its pathway.

1. Cadmium  Cd2  transport out via proton antiport  cytosolexternal
   Cadmium [cytosol] + H+ [periplasm] → Cadmium [extracellular space] + H+ [cytosol]
   Genes: k141_2362_35

2. Cadmium  Cd2  transport out via proton antiport  periplasmexternal
   Cadmium [periplasm] + H+ [periplasm] → Cadmium [extracellular space] + H+ [cytosol]
   Genes: k141_2362_35

3. Zinc  Zn2  transport out via proton antiport  cytosolexternal
   H+ [periplasm] + Zinc [cytosol] → H+ [cytosol] + Zinc [extracellular space]
   Genes: k141_2362_35

4. Zinc  Zn2  transport out via proton antiport  periplasmexternal
   H+ [periplasm] + Zinc [periplasm] → H+ [cytosol] + Zinc [extracellular space]
   Genes: k141_2362_35